# Cardiolipin Biosynthesis CL(i-14:0/i-13:0/i-12:0/i-15:0) (SMP0062086, PW063038)

Organism: Homo sapiens
Category: Disease

## Reactions
1. NADH + Dihydroxyacetone phosphate + Hydrogen Ion => NAD + Glycerol 3-phosphate; enzyme: Glycerol-3-phosphate dehydrogenase [NAD(+)], cytoplasmic (GPD1)
2. Isotetradecanoyl-CoA + Glycerol 3-phosphate => Coenzyme A + LPA(i-14:0/0:0); enzyme: Glycerol-3-phosphate acyltransferase 1, mitochondrial (GPAM)
3. LPA(i-14:0/0:0) + Isotridecanoyl-CoA => PA(i-14:0/i-13:0) + Coenzyme A; enzyme: 1-acyl-sn-glycerol-3-phosphate acyltransferase epsilon (AGPAT5)
4. PA(i-14:0/i-13:0) + Cytidine triphosphate => CDP-DG(i-14:0/i-13:0) + Pyrophosphate; enzyme: Phosphatidate cytidylyltransferase 2 (CDS2); EC 2.7.7.41
5. CDP-DG(i-14:0/i-13:0) + Glycerol 3-phosphate => Cytidine monophosphate + PGP(i-14:0/i-13:0); enzyme: CDP-diacylglycerol--glycerol-3-phosphate 3-phosphatidyltransferase, mitochondrial (PGS1); EC 2.7.8.5
6. Water + PGP(i-14:0/i-13:0) => PG(i-14:0/i-13:0) + Phosphate; enzyme: Phosphatidylglycerophosphatase and protein-tyrosine phosphatase 1 (PTPMT1)
7. PG(i-14:0/i-13:0) + CDP-DG(i-12:0/i-15:0) => Cytidine monophosphate + CL(i-14:0/i-13:0/i-12:0/i-15:0); enzyme: Cardiolipin synthase (CRLS1)

## Linked pathways
Glycolysis via Dihydroxyacetone phosphate

## Proteins
Phosphatidate cytidylyltransferase 2 (CDS2, O95674); Cardiolipin synthase (CRLS1, Q9UJA2); CDP-diacylglycerol--glycerol-3-phosphate 3-phosphatidyltransferase, mitochondrial (PGS1, Q32NB8); Glycerol-3-phosphate acyltransferase 1, mitochondrial (GPAM, Q9HCL2); Glycerol-3-phosphate dehydrogenase [NAD(+)], cytoplasmic (GPD1, P21695); Phosphatidylglycerophosphatase and protein-tyrosine phosphatase 1 (PTPMT1, Q8WUK0); 1-acyl-sn-glycerol-3-phosphate acyltransferase epsilon (AGPAT5, Q9NUQ2)

## Metabolites
CDP-DG(i-12:0/i-15:0); CDP-DG(i-14:0/i-13:0); CL(i-14:0/i-13:0/i-12:0/i-15:0); Coenzyme A; Cytidine monophosphate; Cytidine triphosphate; Dihydroxyacetone phosphate; Glycerol 3-phosphate; Hydrogen Ion; Isotetradecanoyl-CoA; Isotridecanoyl-CoA; LPA(i-14:0/0:0); NAD; NADH; PA(i-14:0/i-13:0); PG(i-14:0/i-13:0); PGP(i-14:0/i-13:0); Phosphate; Pyrophosphate; Water

## Summary
Cardiolipin (CL) is an important component of the inner mitochondrial membrane where it constitutes about 20% of the total lipid composition. It is essential for the optimal function of numerous enzymes that are involved in mitochondrial energy metabolism. (Wikipedia) Cardiolipin biosynthesis occurs mainly in the mitochondria, but there also exists an alternative synthesis route for CDP-diacylglycerol that takes place in the endoplasmic reticulum. This second route may supplement this pathway. All membrane-localized enzymes are coloured dark green in the image. First, dihydroxyacetone phosphate (or glycerone phosphate) from glycolysis is used by the cytosolic enzyme glycerol-3-phosphate dehydrogenase [NAD(+)] to synthesize sn-glycerol 3-phosphate. Second, the mitochondrial outer membrane enzyme glycerol-3-phosphate acyltransferase esterifies an acyl-group to the sn-1 position of sn-glycerol 3-phosphate to form 1-acyl-sn-glycerol 3-phosphate (lysophosphatidic acid or LPA). Third, the enzyme 1-acyl-sn-glycerol-3-phosphate acyltransferase converts LPA into phosphatidic acid (PA or 1,2-diacyl-sn-glycerol 3-phosphate) by esterifying an acyl-group to the sn-2 position of the glycerol backbone. PA is then transferred to the inner mitochondrial membrane to continue cardiolipin synthesis. Fourth, magnesium-dependent phosphatidate cytidylyltransferase catalyzes the conversion of PA into CDP-diacylglycerol. Fifth, CDP-diacylglycerol--glycerol-3-phosphate 3-phosphatidyltransferase synthesizes phosphatidylglycerophosphate (PGP). Sixth, phosphatidylglycerophosphatase and protein-tyrosine phosphatase dephosphorylates PGP to form phosphatidylglycerol (PG). Last, cardiolipin synthase catalyzes the synthesis of cardiolipin by transferring a phosphatidyl group from a second CDP-diacylglycerol to PG. It requires a divalent metal cation cofactor. Newly synthesized cardiolipins undergo remodeling, a process carried out by the enzyme tafazzin. A mutated tafazzin gene disrupts this post-synthetic remodeling and causes Barth syndrome (BTHS), an X-linked human disease (PMID: 16973164). BTHS patients seem to lack acyl specificity and consequently, many potential cardiolipin species can exist (PMID: 16226238).

## References
PMID 16678169, PMID 21173190, PMID 22409430, PMID 18238778, PMID 16460752, PMID 24549054, PMID 7772607, PMID 14702039, PMID 17974005